Cardiolipin Biosynthesis CL(a-13:0/i-13:0/a-21:0/i-20:0)[rac] (PW448264)

Organism: Mus musculus
Category: Metabolic
Propagated by homology from PW387046

Reactions among these elements:
1. Dihydroxyacetone phosphate + NADH => Glycerol 3-phosphate + NAD; catalysed by Glycerol-3-phosphate dehydrogenase [NAD(+)], cytoplasmic (Gpd1)
2. Anteisotridecanoyl-CoA + Glycerol 3-phosphate => Coenzyme A + LysoPA(a-13:0/0:0); catalysed by Glycerol-3-phosphate acyltransferase
3. LysoPA(a-13:0/0:0) + Isotridecanoyl-CoA => PA(a-13:0/i-13:0) + Coenzyme A; catalysed by 1-Acyl-sn-glycerol-3-phosphate acyltransferase epsilon
4. Cytidine triphosphate + PA(a-13:0/i-13:0) => Pyrophosphate + CDP-DG(a-13:0/i-13:0); catalysed by Phosphatidate cytidylyltransferase 2
5. CDP-DG(a-13:0/i-13:0) + Glycerol 3-phosphate => PGP(a-13:0/i-13:0) + Cytidine monophosphate; catalysed by CDP-diacylglycerol--glycerol-3-phosphate 3-phosphatidyltransferase, mitochondrial

Proteins:
Glycerol-3-phosphate dehydrogenase [NAD(+)], cytoplasmic (Gpd1, P13707); Glycerol-3-phosphate dehydrogenase [NAD(+)], cytoplasmic (Gpd1, Q5DTS5); 1-Acyl-sn-glycerol-3-phosphate acyltransferase epsilon (Agpat5, Q9D1E8); 1-acyl-sn-glycerol-3-phosphate acyltransferase epsilon (Agpat5, Q8CGN6); Phosphatidate cytidylyltransferase 2 (Cds2, Q99L43); Phosphatidate cytidylyltransferase 2 (Cds2, Q6NSU1); CDP-diacylglycerol--glycerol-3-phosphate 3-phosphatidyltransferase, mitochondrial (Pgs1, Q8BHF7); CDP-diacylglycerol--glycerol-3-phosphate 3-phosphatidyltransferase, mitochondrial (Pgs1, Q8R4R7); Phosphatidylglycerophosphatase and protein-tyrosine phosphatase 1 (Ptpmt1, Q66GT5); Phosphatidylglycerophosphatase and protein-tyrosine phosphatase 1 (Ptpmt1, Q9D622); Glycerol-3-phosphate acyltransferase; Cardiolipin synthase

Genes in the diagram:
Gpam, Crls1

Metabolites:
Anteisotridecanoyl-CoA; CDP-DG(a-13:0/i-13:0); CDP-DG(a-21:0/i-20:0); Coenzyme A; Cytidine monophosphate; Cytidine triphosphate; Dihydroxyacetone phosphate; Glycerol 3-phosphate; Hydrogen Ion; Isotridecanoyl-CoA; LysoPA(a-13:0/0:0); NAD; NADH; PA(a-13:0/i-13:0); PG(16:0/16:0); PGP(a-13:0/i-13:0); Phosphate; Pyrophosphate; Water

Summary:
Cardiolipin (CL) is an important component of the inner mitochondrial membrane where it constitutes about 20% of the total lipid composition. It is essential for the optimal function of numerous enzymes that are involved in mitochondrial energy metabolism (Wikipedia). Cardiolipin biosynthesis occurs mainly in the mitochondria, but there also exists an alternative synthesis route for CDP-diacylglycerol that takes place in the endoplasmic reticulum. This second route may supplement this pathway. All membrane-localized enzymes are coloured dark green in the image. First, dihydroxyacetone phosphate (or glycerone phosphate) from glycolysis is used by the cytosolic enzyme glycerol-3-phosphate dehydrogenase [NAD(+)] to synthesize sn-glycerol 3-phosphate. Second, the mitochondrial outer membrane enzyme glycerol-3-phosphate acyltransferase esterifies an acyl-group to the sn-1 position of sn-glycerol 3-phosphate to form 1-acyl-sn-glycerol 3-phosphate (lysophosphatidic acid or LPA). Third, the enzyme 1-acyl-sn-glycerol-3-phosphate acyltransferase converts LPA into phosphatidic acid (PA or 1,2-diacyl-sn-glycerol 3-phosphate) by esterifying an acyl-group to the sn-2 position of the glycerol backbone. PA is then transferred to the inner mitochondrial membrane to continue cardiolipin synthesis. Fourth, magnesium-dependent phosphatidate cytidylyltransferase catalyzes the conversion of PA into CDP-diacylglycerol. Fifth, CDP-diacylglycerol--glycerol-3-phosphate 3-phosphatidyltransferase synthesizes phosphatidylglycerophosphate (PGP). Sixth, phosphatidylglycerophosphatase and protein-tyrosine phosphatase dephosphorylates PGP to form phosphatidylglycerol (PG). Last, cardiolipin synthase catalyzes the synthesis of cardiolipin by transferring a phosphatidyl group from a second CDP-diacylglycerol to PG. It requires a divalent metal cation cofactor.